# Metabolic pathways - Sphaerospermopsis kisseleviana (part 4 of 6)
KEGG pathway skv01100
Organism: Sphaerospermopsis kisseleviana (Prokaryotes > Bacteria > Cyanobacteriota > Sphaerospermopsis)
Projected from a reference pathway through KEGG orthologs, so not all of it need apply to this organism.
Only part of this genome's gene assignments is listed here.

Pantothenate biosynthesis, valine/L-aspartate => pantothenate (module M00119, partly present)
5. (R)-Pantoate + beta-Alanine <=> Pantothenate. ATP + (R)-Pantoate + beta-Alanine <=> AMP + Diphosphate + Pantothenate (R02473, EC 6.3.2.1). Catalysed by pantoate ligase / CMP/dCMP kinase: NIES73_41010.

Fatty acid biosynthesis, initiation (module M00082, partly present)
1. Acetyl-CoA <=> Malonyl-CoA. ATP + Acetyl-CoA + HCO3- <=> ADP + Orthophosphate + Malonyl-CoA (R00742, EC 6.4.1.2). Catalysed by acetyl-CoA carboxylase, biotin carboxylase subunit: accC (NIES73_20440); acetyl-CoA carboxylase carboxyl transferase subunit alpha: NIES73_14750; acetyl-CoA carboxylase carboxyl transferase subunit beta: NIES73_21040.
2. Malonyl-CoA <=> Malonyl-[acyl-carrier protein]. Malonyl-CoA + Acyl-carrier protein <=> CoA + Malonyl-[acyl-carrier protein] (R01626, EC 2.3.1.39). Catalysed by [acyl-carrier-protein] S-malonyltransferase: NIES73_11480.
3. From the substrate of step 1: Acetyl-CoA <=> Acetyl-[acyl-carrier protein]. Reaction R01624.
4. Acetyl-[acyl-carrier protein] + Malonyl-[acyl-carrier protein] <=> Acetoacetyl-[acp]. Reaction R04355 (NIES73_08660, NIES73_38720), as in step 1 of module M00083.
* Alternative to steps 3-4: Acetyl-CoA + Malonyl-[acyl-carrier protein] <=> Acetoacetyl-[acp]. Acetyl-CoA + Malonyl-[acyl-carrier protein] <=> Acetoacetyl-[acp] + CoA + CO2 (R10707, EC 2.3.1.180). Catalysed by 3-oxoacyl-[acyl-carrier-protein] synthase III: NIES73_11470.

Pyrimidine deoxyribonucleotide biosynthesis, UDP => dTTP (module M00938, partly present)
1. UDP <=> dUDP. Reaction R02018.
2. dUDP <=> dUTP. Reaction R02331 (NIES73_04890), as in step 8 of module M00053.
3. dUTP <=> dUMP. Reaction R02100.
4. dUMP <=> dTMP. dUMP + 5,10-Methylenetetrahydrofolate <=> Dihydrofolate + dTMP (R02101, EC 2.1.1.45). Catalysed by thymidylate synthase: NIES73_37620.
5. dTMP <=> dTDP. ATP + dTMP <=> ADP + dTDP (R02094, EC 2.7.4.9). Catalysed by dTMP kinase: NIES73_01960.
6. dTDP <=> dTTP. ATP + dTDP <=> ADP + dTTP (R02093, EC 2.7.4.6). Catalysed by nucleoside-diphosphate kinase: NIES73_04890.

Biotin biosynthesis, BioU pathway, pimeloyl-ACP/CoA => biotin (module M00950, partly present)
1. Pimeloyl-[acyl-carrier protein] <=> 8-Amino-7-oxononanoate. Pimeloyl-[acyl-carrier protein] + L-Alanine <=> 8-Amino-7-oxononanoate + Acyl-carrier protein + CO2 (R10124, EC 2.3.1.47). Catalysed by 8-amino-7-oxononanoate synthase: NIES73_26520.
2. New starting compound: Pimeloyl-CoA <=> 8-Amino-7-oxononanoate. Pimeloyl-CoA + L-Alanine <=> 8-Amino-7-oxononanoate + CoA + CO2 (R03210, EC 2.3.1.47). Catalysed by 8-amino-7-oxononanoate synthase: NIES73_26520.
3. 8-Amino-7-oxononanoate <=> 8-Amino-7-(carboxyamino)nonanoate. 8-Amino-7-oxononanoate + Protein lysine + CO2 <=> 8-Amino-7-(carboxyamino)nonanoate + [Protein]-(S)-2-amino-6-oxohexanoate (R12935, EC 2.6.1.121). Catalysed by 8-amino-7-oxononanoate carboxylating dehydrogenase: NIES73_10020.
4. 8-Amino-7-(carboxyamino)nonanoate <=> Dethiobiotin. Reaction R12934.
5. Dethiobiotin <=> Biotin. Dethiobiotin + Sulfur donor + 2 S-Adenosyl-L-methionine + 2 e- + 2 H+ <=> Biotin + 2 L-Methionine + 2 5'-Deoxyadenosine (R01078, EC 2.8.1.6). Catalysed by biotin synthase: NIES73_39160.

GDP-D-Rha4N biosynthesis, Fru-6P => GDP-D-Rha4N (module M01006, partly present)
1. D-Fructose 6-phosphate <=> D-Mannose 6-phosphate. D-Mannose 6-phosphate <=> D-Fructose 6-phosphate (R00772, EC 5.3.1.8). Catalysed by mannose-6-phosphate isomerase: NIES73_18230, NIES73_29340.
2. D-Mannose 6-phosphate <=> D-Mannose 1-phosphate. Reaction R01818.
3. D-Mannose 1-phosphate <=> GDP-mannose. GTP + D-Mannose 1-phosphate <=> Diphosphate + GDP-mannose (R00885, EC 2.7.7.13). Catalysed by mannose-1-phosphate guanylyltransferase: NIES73_12580.
4. GDP-mannose <=> GDP-4-dehydro-6-deoxy-D-mannose. Reaction R00888 (NIES73_10280, NIES73_31160), as in step 1 of module M01016.
5. GDP-4-dehydro-6-deoxy-D-mannose <=> GDP-4-amino-4,6-dideoxy-alpha-D-mannose. GDP-4-amino-4,6-dideoxy-alpha-D-mannose + 2-Oxoglutarate <=> GDP-4-dehydro-6-deoxy-D-mannose + L-Glutamate (R10460, EC 2.6.1.102). Catalysed by perosamine synthetase: NIES73_36680.

Phenylalanine biosynthesis, chorismate => phenylpyruvate => phenylalanine (module M00024, partly present)
1. Chorismate <=> Prephenate (R01715, EC 5.4.99.5). Catalysed by chorismate mutase: NIES73_17980.
2. Prephenate <=> Phenylpyruvate. Prephenate <=> Phenylpyruvate + H2O + CO2 (R01373, EC 4.2.1.51). Catalysed by prephenate dehydratase: NIES73_29260.
3. Phenylpyruvate <=> L-Phenylalanine. L-Phenylalanine + 2-Oxoglutarate <=> Phenylpyruvate + L-Glutamate (R00694, EC 2.6.1.1, 2.6.1.9). Catalysed by aspartate aminotransferase: NIES73_43460; histidinol-phosphate aminotransferase: NIES73_15840.

Methionine degradation (module M00035, partly present)
1. L-Methionine <=> S-Adenosyl-L-methionine. Orthophosphate + Diphosphate + S-Adenosyl-L-methionine <=> ATP + L-Methionine + H2O (R00177, EC 2.5.1.6). Catalysed by S-adenosylmethionine synthetase: NIES73_05560, NIES73_20140.
2. S-Adenosyl-L-methionine <=> S-Adenosyl-L-homocysteine. S-Adenosyl-L-methionine + DNA cytosine <=> S-Adenosyl-L-homocysteine + 5-Methylcytosine in DNA (R04858, EC 2.1.1.37). Catalysed by DNA (cytosine-5)-methyltransferase 1: NIES73_09500, NIES73_10740, NIES73_11310, NIES73_26080, NIES73_30820, dcm_1 (NIES73_33040), NIES73_34990, NIES73_38760, dcm_2 (NIES73_40460), NIES73_46030.
3. S-Adenosyl-L-homocysteine <=> L-Homocysteine. S-Adenosyl-L-homocysteine + H2O <=> Adenosine + L-Homocysteine (R00192, EC 3.13.2.1). Catalysed by adenosylhomocysteinase: NIES73_32980.
4. L-Serine + L-Homocysteine <=> L-Cystathionine. Reaction R01290.

Polyamine biosynthesis, arginine => agmatine => putrescine => spermidine (module M00133, partly present)
1. L-Arginine <=> Agmatine. L-Arginine <=> Agmatine + CO2 (R00566, EC 4.1.1.19). Catalysed by arginine decarboxylase: NIES73_04880.
2. Agmatine <=> Putrescine. Agmatine + H2O <=> Putrescine + Urea (R01157, EC 3.5.3.11). Catalysed by agmatinase: NIES73_27230.
3. New starting compound: S-Adenosyl-L-methionine <=> S-Adenosylmethioninamine. S-Adenosyl-L-methionine + H+ <=> S-Adenosylmethioninamine + CO2 (R00178, EC 4.1.1.50). Catalysed by S-adenosylmethionine decarboxylase: NIES73_15770.
4. S-Adenosylmethioninamine + Putrescine <=> Spermidine. Reaction R01920.

C1-unit interconversion, prokaryotes (module M00140, partly present)
1. Tetrahydrofolate <=> 5,10-Methylenetetrahydrofolate. Reaction R00945 (NIES73_25140), as in step 6 of module M00532.
2. 5,10-Methylenetetrahydrofolate <=> 5,10-Methenyltetrahydrofolate. 5,10-Methylenetetrahydrofolate + NADP+ <=> 5,10-Methenyltetrahydrofolate + NADPH (R01220, EC 1.5.1.5). Catalysed by methylenetetrahydrofolate dehydrogenase (NADP+) / methenyltetrahydrofolate cyclohydrolase: NIES73_34540.
3. 5,10-Methenyltetrahydrofolate <=> 10-Formyltetrahydrofolate. 5,10-Methenyltetrahydrofolate + H2O <=> 10-Formyltetrahydrofolate + H+ (R01655, EC 3.5.4.9). Catalysed by methylenetetrahydrofolate dehydrogenase (NADP+) / methenyltetrahydrofolate cyclohydrolase: NIES73_34540.
4. 10-Formyltetrahydrofolate <=> Tetrahydrofolate. Reaction R00943.

Assimilatory sulfate reduction, sulfate => H2S (module M00176, partly present)
1. Sulfate <=> Adenylyl sulfate. ATP + Sulfate <=> Diphosphate + Adenylyl sulfate (R00529, EC 2.7.7.4). Catalysed by sulfate adenylyltransferase: NIES73_32350.
2. Adenylyl sulfate <=> 3'-Phosphoadenylyl sulfate. Reaction R00509.
3. 3'-Phosphoadenylyl sulfate <=> Sulfite. Thioredoxin + 3'-Phosphoadenylyl sulfate <=> Thioredoxin disulfide + Sulfite + Adenosine 3',5'-bisphosphate (R02021, EC 1.8.4.8). Catalysed by phosphoadenosine phosphosulfate reductase: NIES73_07040.
4. Sulfite <=> Hydrogen sulfide. Hydrogen sulfide + 6 Oxidized ferredoxin + 3 H2O <=> Sulfite + 6 Reduced ferredoxin + 6 H+ (R00859, EC 1.8.7.1). Catalysed by sulfite reductase (ferredoxin): NIES73_37500.

Isoleucine biosynthesis, pyruvate => 2-oxobutanoate (module M00535, partly present)
1. Pyruvate <=> (R)-2-Methylmalate. Reaction R07399.
2. (R)-2-Methylmalate <=> 2-Methylmaleate. (R)-2-Methylmalate <=> 2-Methylmaleate + H2O (R03896, EC 4.2.1.35). Catalysed by 3-isopropylmalate/(R)-2-methylmalate dehydratase large subunit: NIES73_11190; 3-isopropylmalate/(R)-2-methylmalate dehydratase small subunit: NIES73_11200.
3. 2-Methylmaleate <=> D-erythro-3-Methylmalate. 2-Methylmaleate + H2O <=> D-erythro-3-Methylmalate (R03898, EC 4.2.1.35). Catalysed by 3-isopropylmalate/(R)-2-methylmalate dehydratase large subunit: NIES73_11190; 3-isopropylmalate/(R)-2-methylmalate dehydratase small subunit: NIES73_11200.
4. D-erythro-3-Methylmalate <=> 2-Oxobutanoate. 2-Oxobutanoate + CO2 + NADH + H+ <=> D-erythro-3-Methylmalate + NAD+ (R00994, EC 1.1.1.85). Catalysed by 3-isopropylmalate dehydrogenase: NIES73_21010.

Guanine ribonucleotide degradation, GMP => Urate (module M00959, partly present)
1. GMP <=> Guanosine. GMP + H2O <=> Guanosine + Orthophosphate (R01227, EC 3.1.3.5). Catalysed by 5'/3'-nucleotidase: NIES73_26930, NIES73_44890.
2. Guanosine <=> Guanine. Guanosine + Orthophosphate <=> Guanine + alpha-D-Ribose 1-phosphate (R02147, EC 2.4.2.1). Catalysed by purine-nucleoside/S-methyl-5'-thioadenosine phosphorylase / adenosine deaminase: NIES73_44260.
3. Guanine <=> Xanthine. Reaction R01676.
4. Xanthine <=> Urate. Reaction R02103 (NIES73_27610, NIES73_27620), as in step 7 of module M00958.

Thiamine salvage pathway, HMP/HET => TMP (module M00899, partly present)
1. 5-(2-Hydroxyethyl)-4-methylthiazole <=> 4-Methyl-5-(2-phosphooxyethyl)thiazole. Reaction R04448.
2. New starting compound: 4-Amino-5-hydroxymethyl-2-methylpyrimidine <=> 4-Amino-2-methyl-5-(phosphooxymethyl)pyrimidine. ATP + 4-Amino-5-hydroxymethyl-2-methylpyrimidine <=> ADP + 4-Amino-2-methyl-5-(phosphooxymethyl)pyrimidine (R03471, EC 2.7.1.49). Catalysed by hydroxymethylpyrimidine/phosphomethylpyrimidine kinase: NIES73_40590.
3. 4-Amino-2-methyl-5-(phosphooxymethyl)pyrimidine <=> 4-Amino-5-hydroxymethyl-2-methylpyrimidine diphosphate. Reaction R04509 (NIES73_40590), as in step 7 of module M00127.
4. 4-Amino-5-hydroxymethyl-2-methylpyrimidine diphosphate + 4-Methyl-5-(2-phosphooxyethyl)thiazole <=> Thiamin monophosphate. 4-Amino-5-hydroxymethyl-2-methylpyrimidine diphosphate + 4-Methyl-5-(2-phosphooxyethyl)thiazole <=> Diphosphate + Thiamin monophosphate (R03223, EC 2.5.1.3). Catalysed by thiamine-phosphate pyrophosphorylase: NIES73_34730.

Triacylglycerol biosynthesis (module M00089, partly present)
1. sn-Glycerol 3-phosphate <=> 1-Acyl-sn-glycerol 3-phosphate. Reaction R00851.
2. 1-Acyl-sn-glycerol 3-phosphate <=> Phosphatidate. Phosphatidate + CoA <=> 1-Acyl-sn-glycerol 3-phosphate + Acyl-CoA (R02241, EC 2.3.1.51). Catalysed by 1-acyl-sn-glycerol-3-phosphate acyltransferase: NIES73_11520.
3. Phosphatidate <=> 1,2-Diacyl-sn-glycerol. Reaction R02239.
4. 1,2-Diacyl-sn-glycerol <=> Triacylglycerol. Triacylglycerol + CoA <=> 1,2-Diacyl-sn-glycerol + Acyl-CoA (R02251, EC 2.3.1.20). Catalysed by diacylglycerol/phytol O-acyltransferase: NIES73_40500.

Further reactions
* 3-Oxopropanoate <=> 3-Hydroxypropanoate. 3-Hydroxypropanoate + NADP+ <=> 3-Oxopropanoate + NADPH + H+ (R09289, EC 1.1.1.-). Catalysed by 3-hydroxy acid dehydrogenase / malonic semialdehyde reductase: NIES73_37050.
* trans,trans-Farnesyl diphosphate <=> Presqualene diphosphate. 2 trans,trans-Farnesyl diphosphate <=> Diphosphate + Presqualene diphosphate (R00702, EC 2.5.1.21). Catalysed by farnesyl-diphosphate farnesyltransferase: NIES73_17900.
* Presqualene diphosphate <=> Squalene. Presqualene diphosphate + NADPH + H+ <=> Diphosphate + Squalene + NADP+ (R02872, EC 2.5.1.21). Catalysed by farnesyl-diphosphate farnesyltransferase: NIES73_17900.
* 2-Hydroxymuconate <=> gamma-Oxalocrotonate (R03966, EC 5.3.2.6). Catalysed by 4-oxalocrotonate tautomerase: NIES73_33420.
* 2-Hydroxy-5-methyl-cis,cis-muconate <=> 2-Oxo-5-methyl-cis-muconate (R05389, EC 5.3.2.6). Catalysed by 4-oxalocrotonate tautomerase: NIES73_33420.
* Pyruvate <=> Phosphoenolpyruvate. ATP + Pyruvate + H2O <=> AMP + Phosphoenolpyruvate + Orthophosphate (R00199, EC 2.7.9.2). Catalysed by pyruvate, water dikinase: NIES73_19920, NIES73_25460, NIES73_34350.
* 2-Oxoglutarate + Acetyl-CoA <=> (R)-2-Hydroxybutane-1,2,4-tricarboxylate. Acetyl-CoA + H2O + 2-Oxoglutarate <=> (R)-2-Hydroxybutane-1,2,4-tricarboxylate + CoA (R00271, EC 2.3.3.14). Catalysed by homocitrate synthase NifV: NIES73_22330.
* 2-Oxoglutarate <=> L-Glutamate. L-Glutamate + NADP+ + H2O <=> 2-Oxoglutarate + Ammonia + NADPH + H+ (R00248, EC 1.4.1.3). Catalysed by glutamate dehydrogenase (NAD(P)+): NIES73_47040.
* 5'-Methylthioadenosine <=> S-Methyl-5-thio-D-ribose 1-phosphate. 5'-Methylthioadenosine + Orthophosphate <=> Adenine + S-Methyl-5-thio-D-ribose 1-phosphate (R01402, EC 2.4.2.28). Catalysed by 5'-methylthioadenosine phosphorylase: NIES73_32330; purine-nucleoside/S-methyl-5'-thioadenosine phosphorylase / adenosine deaminase: NIES73_44260.
* S-Methyl-5-thio-D-ribose 1-phosphate <=> S-Methyl-5-thio-D-ribulose 1-phosphate (R04420, EC 5.3.1.23). Catalysed by methylthioribose-1-phosphate isomerase: NIES73_41750.
* 1,2-Dihydroxy-5-(methylthio)pent-1-en-3-one <=> 4-Methylthio-2-oxobutanoic acid. 1,2-Dihydroxy-5-(methylthio)pent-1-en-3-one + Oxygen <=> 4-Methylthio-2-oxobutanoic acid + Formate (R07364, EC 1.13.11.54). Catalysed by 1,2-dihydroxy-3-keto-5-methylthiopentene dioxygenase: NIES73_16410.
* trans-Anhydromevalonate 5-phosphate <=> Isopentenyl phosphate. trans-Anhydromevalonate 5-phosphate <=> Isopentenyl phosphate + CO2 (R12895, EC 4.1.1.126). Catalysed by flavin prenyltransferase: NIES73_03060.
* Dolichyl phosphate D-mannose + [Protein]-L-serine <=> (Man)1 (Ser/Thr)1. Dolichyl phosphate D-mannose + [Protein]-L-serine <=> Dolichyl phosphate + G13027 (R07620, EC 2.4.1.109). Catalysed by dolichyl-phosphate-mannose-protein mannosyltransferase: NIES73_20750.
* 5-Oxopentanoate <=> Glutarate. 5-Oxopentanoate + NAD+ + H2O <=> Glutarate + NADH + H+ (R02401, EC 1.2.1.20). Catalysed by succinate-semialdehyde dehydrogenase / glutarate-semialdehyde dehydrogenase: NIES73_26460.
* (S)-2-Hydroxyglutarate <=> 2-Oxoglutarate. (S)-2-Hydroxyglutarate + Quinone <=> 2-Oxoglutarate + Hydroquinone (R12217, EC 1.1.5.13). Catalysed by (S)-2-hydroxyglutarate dehydrogenase: NIES73_32710.
* UDP-N-acetyl-alpha-D-glucosamine <=> UDP-3-O-(3-hydroxytetradecanoyl)-N-acetylglucosamine. (3R)-3-Hydroxytetradecanoyl-[acyl-carrier protein] + UDP-N-acetyl-alpha-D-glucosamine <=> Acyl-carrier protein + UDP-3-O-(3-hydroxytetradecanoyl)-N-acetylglucosamine (R04567, EC 2.3.1.129). Catalysed by UDP-N-acetylglucosamine acyltransferase: NIES73_30840.
* UDP-3-O-(3-hydroxytetradecanoyl)-N-acetylglucosamine <=> UDP-3-O-(3-hydroxytetradecanoyl)-D-glucosamine. UDP-3-O-(3-hydroxytetradecanoyl)-N-acetylglucosamine + H2O <=> UDP-3-O-(3-hydroxytetradecanoyl)-D-glucosamine + Acetate (R04587, EC 3.5.1.108). Catalysed by UDP-3-O-[3-hydroxymyristoyl] N-acetylglucosamine deacetylase: NIES73_30860.
* UDP-3-O-(3-hydroxytetradecanoyl)-D-glucosamine <=> UDP-2,3-bis(3-hydroxytetradecanoyl)glucosamine. UDP-3-O-(3-hydroxytetradecanoyl)-D-glucosamine + (3R)-3-Hydroxytetradecanoyl-[acyl-carrier protein] <=> UDP-2,3-bis(3-hydroxytetradecanoyl)glucosamine + Acyl-carrier protein (R04550, EC 2.3.1.191). Catalysed by UDP-3-O-[3-hydroxymyristoyl] glucosamine N-acyltransferase: NIES73_46100.
* UDP-2,3-bis(3-hydroxytetradecanoyl)glucosamine + Lipid X <=> Lipid A disaccharide. UDP-2,3-bis(3-hydroxytetradecanoyl)glucosamine + Lipid X <=> UDP + Lipid A disaccharide (R04606, EC 2.4.1.182). Catalysed by lipid-A-disaccharide synthase: NIES73_30830.
* Chorismate <=> 4-Hydroxybenzoate. 4-Hydroxybenzoate + Pyruvate <=> Chorismate (R01302, EC 4.1.3.40). Catalysed by chorismate lyase: NIES73_20290.
* 4-Hydroxybenzoate + all-trans-Polyprenyl diphosphate <=> 4-Hydroxy-3-polyprenylbenzoate. all-trans-Polyprenyl diphosphate + 4-Hydroxybenzoate <=> 4-Hydroxy-3-polyprenylbenzoate + Diphosphate (R05000, EC 2.5.1.39). Catalysed by 4-hydroxybenzoate polyprenyltransferase: NIES73_41220.
* 4-Hydroxy-3-polyprenylbenzoate <=> 2-Polyprenylphenol. 2-Polyprenylphenol + CO2 <=> 4-Hydroxy-3-polyprenylbenzoate (R04985, EC 4.1.1.98). Catalysed by 4-hydroxy-3-polyprenylbenzoate decarboxylase: NIES73_40820; flavin prenyltransferase: NIES73_03060.
* N-Succinyl-2-L-amino-6-oxoheptanedioate <=> N-Succinyl-LL-2,6-diaminoheptanedioate. N-Succinyl-LL-2,6-diaminoheptanedioate + 2-Oxoglutarate <=> N-Succinyl-2-L-amino-6-oxoheptanedioate + L-Glutamate (R04475, EC 2.6.1.17). Catalysed by acetylornithine/N-succinyldiaminopimelate aminotransferase: NIES73_38360.
* Coproporphyrin III <=> Fe-coproporphyrin III. Fe-coproporphyrin III + 2 H+ <=> Coproporphyrin III + Fe2+ (R11329, EC 4.99.1.9). Catalysed by protoporphyrin/coproporphyrin ferrochelatase: NIES73_08500, NIES73_22930.
* Oxaloacetate + Propanoyl-CoA <=> 2-Methylcitrate. 2-Methylcitrate + CoA <=> Propanoyl-CoA + Oxaloacetate + H2O (R00931, EC 2.3.3.5). Catalysed by 2-methylcitrate synthase: NIES73_33880.
* (Z)-But-2-ene-1,2,3-tricarboxylate <=> (2S,3R)-3-Hydroxybutane-1,2,3-tricarboxylate. (2S,3R)-3-Hydroxybutane-1,2,3-tricarboxylate <=> (Z)-But-2-ene-1,2,3-tricarboxylate + H2O (R04425, EC 4.2.1.99). Catalysed by aconitate hydratase 2 / 2-methylisocitrate dehydratase: NIES73_39460.
* Isopenicillin N <=> Penicillin N (R04147, EC 5.1.1.17). Catalysed by isopenicillin-N epimerase: NIES73_17550.
* Oxaloacetate <=> L-Aspartate. L-Aspartate + 2-Oxoglutarate <=> Oxaloacetate + L-Glutamate (R00355, EC 2.6.1.1). Catalysed by aspartate aminotransferase: NIES73_43460.
* Anthraniloyl-CoA <=> 2-Methylquinolin-4-ol. Anthraniloyl-CoA + 2 Malonyl-CoA <=> 2-Methylquinolin-4-ol + 3 CO2 + 3 CoA (R12049, EC 2.3.1.-). Catalysed by acyl carrier protein: acp (NIES73_38710).
* Indoleglycerol phosphate <=> Indole. Indoleglycerol phosphate <=> Indole + D-Glyceraldehyde 3-phosphate (R02340, EC 4.2.1.20). Catalysed by tryptophan synthase alpha chain: NIES73_28490; tryptophan synthase beta chain: NIES73_14070.
* D-4'-Phosphopantothenate <=> (R)-4'-Phosphopantothenoyl-L-cysteine. CTP + D-4'-Phosphopantothenate + L-Cysteine <=> CMP + Diphosphate + (R)-4'-Phosphopantothenoyl-L-cysteine (R04231, EC 6.3.2.5). Catalysed by phosphopantothenoylcysteine decarboxylase / phosphopantothenate---cysteine ligase: NIES73_01020.
* (R)-4'-Phosphopantothenoyl-L-cysteine <=> Pantetheine 4'-phosphate. (R)-4'-Phosphopantothenoyl-L-cysteine <=> Pantetheine 4'-phosphate + CO2 (R03269, EC 4.1.1.36). Catalysed by phosphopantothenoylcysteine decarboxylase / phosphopantothenate---cysteine ligase: NIES73_01020.
* Nitrogen <=> Ammonia. 16 ATP + Nitrogen + 8 Reduced ferredoxin + 8 H+ + 16 H2O <=> 16 Orthophosphate + 16 ADP + 8 Oxidized ferredoxin + 2 Ammonia + Hydrogen (R05185, EC 1.18.6.1). Catalysed by nitrogenase molybdenum-iron protein alpha chain: NIES73_22010; nitrogenase iron protein NifH: nifH (NIES73_22090); nitrogenase molybdenum-iron protein beta chain: NIES73_21800.
* Acetate <=> Acetyl phosphate. ATP + Acetate <=> ADP + Acetyl phosphate (R00315, EC 2.7.2.1). Catalysed by acetate kinase: NIES73_03850.
* Acetate <=> Acetyl-CoA. ATP + Acetate + CoA <=> AMP + Diphosphate + Acetyl-CoA (R00235, EC 6.2.1.1). Catalysed by acetyl-CoA synthetase: NIES73_05000.
* 5,10-Methylenetetrahydrofolate <=> 5-Methyltetrahydrofolate. 5-Methyltetrahydrofolate + NAD+ <=> 5,10-Methylenetetrahydrofolate + NADH + H+ (R07168, EC 1.5.1.54). Catalysed by methylenetetrahydrofolate reductase (NADH): NIES73_38260.
* 3-Amino-2-oxopropyl phosphate <=> Pyridoxine phosphate. 3-Amino-2-oxopropyl phosphate + 1-Deoxy-D-xylulose 5-phosphate <=> Pyridoxine phosphate + Orthophosphate + 2 H2O (R05838, EC 2.6.99.2). Catalysed by pyridoxine 5-phosphate synthase: NIES73_34600.
* Pyridoxine phosphate <=> Pyridoxal phosphate. Pyridoxine phosphate + Oxygen <=> Hydrogen peroxide + Pyridoxal phosphate (R00278, EC 1.4.3.5). Catalysed by pyridoxamine 5'-phosphate oxidase: NIES73_04840, NIES73_19550.
* 2-Dehydro-3-deoxy-6-phospho-D-gluconate <=> D-Glyceraldehyde 3-phosphate + Pyruvate (R05605, EC 4.1.2.14). Catalysed by 2-dehydro-3-deoxyphosphogluconate aldolase / (4S)-4-hydroxy-2-oxoglutarate aldolase: NIES73_06860.
* Thiamin monophosphate <=> Thiamine. Thiamin monophosphate + H2O <=> Thiamine + Orthophosphate (R02135, EC 3.1.3.1, 3.1.3.100). Catalysed by alkaline phosphatase: NIES73_40480; ribosome biogenesis GTPase / thiamine phosphate phosphatase: NIES73_09970.
* UDP-N-acetyl-alpha-D-glucosamine <=> UDP-2-acetamido-2,6-dideoxy-beta-L-arabino-hexos-4-ulose. UDP-N-acetyl-alpha-D-glucosamine <=> UDP-2-acetamido-2,6-dideoxy-beta-L-arabino-hexos-4-ulose + H2O (R09697, EC 4.2.1.115). Catalysed by UDP-N-acetylglucosamine 4,6-dehydratase: NIES73_36300.
* 2-trans,6-trans-Farnesal <=> Farnesoic acid. 2-trans,6-trans-Farnesal + NAD+ + H2O <=> Farnesoic acid + NADH + H+ (R08146, EC 1.2.1.3). Catalysed by aldehyde dehydrogenase (NAD+): NIES73_13440, NIES73_28930.
* 5-Amino-6-(1-D-ribitylamino)uracil <=> 5-Amino-5-(4-hydroxybenzyl)-6-(D-ribitylimino)-5,6-dihydrouracil. 5-Amino-6-(1-D-ribitylamino)uracil + L-Tyrosine + S-Adenosyl-L-methionine <=> 5-Amino-5-(4-hydroxybenzyl)-6-(D-ribitylimino)-5,6-dihydrouracil + Iminoglycine + L-Methionine + 5'-Deoxyadenosine (R12161, EC 2.5.1.147). Catalysed by 5-amino-6-(D-ribitylamino)uracil---L-tyrosine 4-hydroxyphenyl transferase: NIES73_31930.
* 5-Amino-5-(4-hydroxybenzyl)-6-(D-ribitylimino)-5,6-dihydrouracil <=> 7,8-Didemethyl-8-hydroxy-5-deazariboflavin. 5-Amino-5-(4-hydroxybenzyl)-6-(D-ribitylimino)-5,6-dihydrouracil + S-Adenosyl-L-methionine <=> 7,8-Didemethyl-8-hydroxy-5-deazariboflavin + Ammonia + L-Methionine + 5'-Deoxyadenosine (R12162, EC 4.3.1.32). Catalysed by 7,8-didemethyl-8-hydroxy-5-deazariboflavin synthase: NIES73_24140.
* L-Threonine <=> 2-Oxobutanoate. L-Threonine <=> 2-Oxobutanoate + Ammonia (R00996, EC 4.3.1.19). Catalysed by threonine dehydratase: NIES73_27190.
* 7,8-Dihydroneopterin 3'-triphosphate <=> 6-Pyruvoyltetrahydropterin. 7,8-Dihydroneopterin 3'-triphosphate <=> 6-Pyruvoyltetrahydropterin + Triphosphate (R04286, EC 4.2.3.12). Catalysed by 6-pyruvoyltetrahydropterin/6-carboxytetrahydropterin synthase: NIES73_17420, NIES73_20900.
* Pseudaminic acid <=> CMP-pseudaminic acid. Pseudaminic acid + CTP <=> CMP-pseudaminic acid + Diphosphate (R09843, EC 2.7.7.81). Catalysed by pseudaminic acid cytidylyltransferase: NIES73_36320.
* (2R)-O-Phospho-3-sulfolactate <=> (2R)-3-Sulfolactate. (2R)-O-Phospho-3-sulfolactate + H2O <=> (2R)-3-Sulfolactate + Orthophosphate (R05789, EC 3.1.3.71). Catalysed by 2-phosphosulfolactate phosphatase: NIES73_17610.
* (2R)-3-Sulfolactate <=> 3-Sulfopyruvate. (2R)-3-Sulfolactate + NAD+ <=> 3-Sulfopyruvate + NADH + H+ (R07136, EC 1.1.1.37). Catalysed by malate dehydrogenase: NIES73_44540.
* L-Tyrosine <=> 3-(4-Hydroxyphenyl)pyruvate. L-Tyrosine + 2-Oxoglutarate <=> 3-(4-Hydroxyphenyl)pyruvate + L-Glutamate (R00734, EC 2.6.1.1, 2.6.1.9). Catalysed by aspartate aminotransferase: NIES73_43460; histidinol-phosphate aminotransferase: NIES73_15840.
* Pantothenate <=> D-4'-Phosphopantothenate. ATP + Pantothenate <=> ADP + D-4'-Phosphopantothenate (R03018, EC 2.7.1.33). Catalysed by type III pantothenate kinase: NIES73_12250.
* Dephospho-CoA <=> CoA. ATP + Dephospho-CoA <=> ADP + CoA (R00130, EC 2.7.1.24). Catalysed by dephospho-CoA kinase: NIES73_45590.
* L-Serine <=> Pyruvate. L-Serine <=> Pyruvate + Ammonia (R00220, EC 4.3.1.19). Catalysed by threonine dehydratase: NIES73_27190.
* 3-Aminopropanal <=> beta-Alanine. 3-Aminopropanal + NAD+ + H2O <=> beta-Alanine + NADH + H+ (R00904, EC 1.2.1.3). Catalysed by aldehyde dehydrogenase (NAD+): NIES73_13440, NIES73_28930.
* D-Glucose 1-phosphate <=> CDP-glucose. CTP + D-Glucose 1-phosphate <=> Diphosphate + CDP-glucose (R00956, EC 2.7.7.33). Catalysed by glucose-1-phosphate cytidylyltransferase: NIES73_32700.
* CDP-3,6-dideoxy-D-glucose <=> CDP-3,6-dideoxy-D-mannose (R04266, EC 5.1.3.10). Catalysed by CDP-paratose 2-epimerase: NIES73_36570.
* L-Histidine <=> Hercynine. L-Histidine + 3 S-Adenosyl-L-methionine + H+ <=> Hercynine + 3 S-Adenosyl-L-homocysteine (R01169, EC 2.1.1.44). Catalysed by L-histidine Nalpha-methyltransferase: NIES73_15150.
* Decaprenol phosphate + UDP-N-acetyl-D-glucosamine <=> GlcNAc-pyrophosphoryldecaprenol. UDP-N-acetyl-D-glucosamine + Decaprenol phosphate <=> UMP + GlcNAc-pyrophosphoryldecaprenol (R12075, EC 2.7.8.35). Catalysed by UDP-GlcNAc:undecaprenyl-phosphate/decaprenyl-phosphate GlcNAc-1-phosphate transferase: NIES73_14170.
* 1D-myo-Inositol 3-phosphate <=> myo-Inositol. 1D-myo-Inositol 3-phosphate + H2O <=> myo-Inositol + Orthophosphate (R01187, EC 3.1.3.25). Catalysed by myo-inositol-1(or 4)-monophosphatase: NIES73_09780, NIES73_18360.
* N4-Acetylaminobutanal <=> 4-Acetamidobutanoate. N4-Acetylaminobutanal + NAD+ + H2O <=> 4-Acetamidobutanoate + NADH + H+ (R05050, EC 1.2.1.3). Catalysed by aldehyde dehydrogenase (NAD+): NIES73_13440, NIES73_28930.
* 2,5-Dioxopentanoate <=> 2-Oxoglutarate. 2,5-Dioxopentanoate + NADP+ + H2O <=> 2-Oxoglutarate + NADPH + H+ (R00264, EC 1.2.1.3). Catalysed by aldehyde dehydrogenase (NAD+): NIES73_13440, NIES73_28930.
* (S)-1-Pyrroline-5-carboxylate <=> L-Proline. L-Proline + NAD+ <=> (S)-1-Pyrroline-5-carboxylate + NADH + H+ (R01248, EC 1.5.1.2). Catalysed by pyrroline-5-carboxylate reductase: NIES73_04260.
* 1,6-Anhydro-N-acetyl-beta-muramate <=> N-Acetylmuramic acid 6-phosphate. ATP + 1,6-Anhydro-N-acetyl-beta-muramate + H2O <=> ADP + N-Acetylmuramic acid 6-phosphate (R12755, EC 2.7.1.170). Catalysed by anhydro-N-acetylmuramic acid kinase: NIES73_23620.
* dTDP-4-oxo-6-deoxy-D-glucose <=> dTDP-4-amino-4,6-dideoxy-D-galactose. dTDP-4-amino-4,6-dideoxy-D-galactose + 2-Oxoglutarate <=> dTDP-4-oxo-6-deoxy-D-glucose + L-Glutamate (R04438, EC 2.6.1.59). Catalysed by dTDP-4-amino-4,6-dideoxygalactose transaminase: NIES73_36890.
* dTDP-4-amino-4,6-dideoxy-D-glucose <=> dTDP-4-acetamido-4,6-dideoxy-D-glucose. Acetyl-CoA + dTDP-4-amino-4,6-dideoxy-D-glucose <=> CoA + dTDP-4-acetamido-4,6-dideoxy-D-glucose (R10174, EC 2.3.1.209). Catalysed by dTDP-4-amino-4,6-dideoxy-D-glucose acyltransferase: NIES73_36810.
* 3-Phospho-D-glycerate <=> 3-Phosphonooxypyruvate. 3-Phospho-D-glycerate + NAD+ <=> 3-Phosphonooxypyruvate + NADH + H+ (R01513, EC 1.1.1.95). Catalysed by D-3-phosphoglycerate dehydrogenase / 2-oxoglutarate reductase: NIES73_27890.
* Succinate semialdehyde <=> Succinate. Succinate semialdehyde + NAD+ + H2O <=> Succinate + NADH + H+ (R00713, EC 1.2.1.16). Catalysed by succinate-semialdehyde dehydrogenase / glutarate-semialdehyde dehydrogenase: NIES73_26460.
* Succinate semialdehyde <=> Succinate. Succinate semialdehyde + NADP+ + H2O <=> Succinate + NADPH + H+ (R00714, EC 1.2.1.16, 1.2.1.79). Catalysed by succinate-semialdehyde dehydrogenase / glutarate-semialdehyde dehydrogenase: NIES73_26460.
* L-Arogenate <=> L-Tyrosine. L-Arogenate + NADP+ <=> L-Tyrosine + CO2 + NADPH + H+ (R00733, EC 1.3.1.78). Catalysed by arogenate dehydrogenase (NADP+): NIES73_45160.
* Phosphatidate <=> CDP-diacylglycerol. CTP + Phosphatidate <=> Diphosphate + CDP-diacylglycerol (R01799, EC 2.7.7.41). Catalysed by phosphatidate cytidylyltransferase: NIES73_12300.
* L-Arogenate <=> L-Phenylalanine. L-Arogenate <=> L-Phenylalanine + H2O + CO2 (R00691, EC 4.2.1.51). Catalysed by prephenate dehydratase: NIES73_29260.
* UDP-glucuronate <=> UDP-D-xylose. UDP-glucuronate <=> UDP-D-xylose + CO2 (R01384, EC 4.1.1.35). Catalysed by UDP-glucuronate decarboxylase: NIES73_24790.
* UDP-glucose <=> UDP-6-sulfoquinovose. UDP-glucose + Sulfite <=> UDP-6-sulfoquinovose + H2O (R05775, EC 3.13.1.1). Catalysed by UDP-sulfoquinovose synthase: NIES73_30910.
* gamma-L-Glutamyl-L-cysteine <=> Glutathione. ATP + gamma-L-Glutamyl-L-cysteine + Glycine <=> ADP + Orthophosphate + Glutathione (R00497, EC 6.3.2.3). Catalysed by glutathione synthase: NIES73_11070.
* Starch <=> D-Glucose 1-phosphate. Starch + Orthophosphate <=> Amylose + D-Glucose 1-phosphate (R02111, EC 2.4.1.1). Catalysed by glycogen phosphorylase: NIES73_12460; 4-alpha-glucanotransferase: NIES73_12340.
* UDP-N-acetyl-alpha-D-glucosamine <=> UDP-N-acetyl-D-mannosamine (R00420, EC 5.1.3.14). Catalysed by UDP-N-acetylglucosamine 2-epimerase (non-hydrolysing): NIES73_00810.
* Hexadecanoic acid <=> Palmitoyl-CoA. ATP + Hexadecanoic acid + CoA <=> AMP + Palmitoyl-CoA + Diphosphate (R01280, EC 6.2.1.3). Catalysed by long-chain-fatty-acid---CoA ligase: NIES73_19340.
* Ubiquinone + NADH + H+ => Ubiquinol + NAD+. Ubiquinone + NADH + H+ + 4 H+ <=> Ubiquinol + NAD+ + 4 H+ (R11945, EC 7.1.1.2). Catalysed by NAD(P)H-quinone oxidoreductase subunit 1: NIES73_33870; NAD(P)H-quinone oxidoreductase subunit 2: NIES73_29010; NAD(P)H-quinone oxidoreductase subunit 3: NIES73_34130; NAD(P)H-quinone oxidoreductase subunit 4: NIES73_10600, NIES73_30180, ndhD (NIES73_34160), NIES73_36230, NIES73_44680; NAD(P)H-quinone oxidoreductase subunit 4L: NIES73_33840; NAD(P)H-quinone oxidoreductase subunit 5: NIES73_10610, NIES73_31790, NIES73_36220; NAD(P)H-quinone oxidoreductase subunit 6: NIES73_33850; NAD(P)H-quinone oxidoreductase subunit H: NIES73_02250; NAD(P)H-quinone oxidoreductase subunit I: NIES73_33860; NAD(P)H-quinone oxidoreductase subunit J: NIES73_34150; NAD(P)H-quinone oxidoreductase subunit K: NIES73_34140; NAD(P)H-quinone oxidoreductase subunit M: NIES73_31490; NAD(P)H-quinone oxidoreductase subunit N: NIES73_30380; bidirectional [NiFe] hydrogenase diaphorase subunit: NIES73_38520; bidirectional [NiFe] hydrogenase diaphorase subunit: hoxF (NIES73_38530); bidirectional [NiFe] hydrogenase diaphorase subunit: NIES73_38540.
* D-Ribose 5-phosphate <=> 5-Phospho-alpha-D-ribose 1-diphosphate. ATP + D-Ribose 5-phosphate <=> AMP + 5-Phospho-alpha-D-ribose 1-diphosphate (R01049, EC 2.7.6.1). Catalysed by ribose-phosphate pyrophosphokinase: NIES73_26420.
* Plastoquinol + Oxidized plastocyanin => Plastoquinone + Reduced plastocyanin. Plastoquinol + 2 Oxidized plastocyanin + 2 H+ <=> Plastoquinone + 2 Reduced plastocyanin + 4 H+ (R03817, EC 7.1.1.6). Catalysed by cytochrome b6-f complex iron-sulfur subunit: NIES73_08590, NIES73_31310.
* Plastoquinone + H2O => Plastoquinol + Oxygen. 2 H2O + 2 Plastoquinone + 4 hn <=> Oxygen + 2 Plastoquinol (R09503, EC 1.10.3.9). Catalysed by photosystem II P680 reaction center D1 protein: NIES73_15480, NIES73_24150, NIES73_24160; photosystem II P680 reaction center D2 protein: NIES73_08690, NIES73_17500.
* Reduced plastocyanin + Oxidized ferredoxin => Oxidized plastocyanin + Reduced ferredoxin. Reduced plastocyanin + Oxidized ferredoxin + hn <=> Oxidized plastocyanin + Reduced ferredoxin (R09542, EC 1.97.1.12). Catalysed by photosystem I P700 chlorophyll a apoprotein A1: NIES73_03340; photosystem I P700 chlorophyll a apoprotein A2: NIES73_03330; photosystem I iron-sulfur center: NIES73_09520.
* 2-Oxoadipate <=> Glutaryl-CoA. 2-Oxoadipate + CoA + NAD+ <=> Glutaryl-CoA + CO2 + NADH + H+ (R01933, EC 1.2.1.-). Catalysed by dihydrolipoyl dehydrogenase: NIES73_09830.
* Malonyl-[acyl-carrier protein] + Hexadecanoyl-[acp] <=> 3-Oxostearoyl-[acp]. Hexadecanoyl-[acp] + Malonyl-[acyl-carrier protein] <=> 3-Oxostearoyl-[acp] + Acyl-carrier protein + CO2 (R07762, EC 2.3.1.179). Catalysed by 3-oxoacyl-[acyl-carrier-protein] synthase II: NIES73_08660, NIES73_38720.
* 3-Oxostearoyl-[acp] <=> (3R)-3-Hydroxyoctadecanoyl-[acyl-carrier protein]. 3-Oxostearoyl-[acp] + NADPH + H+ <=> (3R)-3-Hydroxyoctadecanoyl-[acyl-carrier protein] + NADP+ (R07763, EC 1.1.1.100). Catalysed by 3-oxoacyl-[acyl-carrier protein] reductase: NIES73_14160, NIES73_36830.
* (3R)-3-Hydroxyoctadecanoyl-[acyl-carrier protein] <=> (2E)-Octadecenoyl-[acp]. (3R)-3-Hydroxyoctadecanoyl-[acyl-carrier protein] <=> (2E)-Octadecenoyl-[acp] + H2O (R07764, EC 2.3.1.-, 4.2.1.-). Catalysed by 3-hydroxyacyl-[acyl-carrier-protein] dehydratase: NIES73_30850.
* (2E)-Octadecenoyl-[acp] <=> Octadecanoyl-[acyl-carrier protein]. (2E)-Octadecenoyl-[acp] + NADH + H+ <=> Octadecanoyl-[acyl-carrier protein] + NAD+ (R07765, EC 1.3.1.9). Catalysed by enoyl-[acyl-carrier protein] reductase I: NIES73_08750.
